One carbon pool by folate in Megasphaera elsdenii
Subsystem of Megasphaera_elsdenii (ChildrenGutMicrobialGEMs), a genome-scale metabolic model of Megasphaera elsdenii. It holds 9 reactions.

1. 5-methyltetrahydrofolate:NADP+ oxidoreductase, EC 1.5.1.20
   NADP + 5-Methyltetrahydrofolate ⇌ H+ + NADPH + 5-10-Methylenetetrahydrofolate  (cyrosol)

2. 5-methyltetrahydrofolate:NAD+ oxidoreductase, EC 1.5.1.20
   NAD + 5-Methyltetrahydrofolate ⇌ H+ + NADH + 5-10-Methylenetetrahydrofolate  (cyrosol)

3. 5,10-methylenetetrahydrofolate:NADP+ oxidoreductase, EC 1.5.1.5
   NADP + 5-10-Methylenetetrahydrofolate ⇌ NADPH + 5-10-Methenyltetrahydrofolate  (cyrosol)

4. 5-Formiminotetrahydrofolate ammonia-lyase (cyclizing), EC 4.3.1.4
   NH3 + 5-10-Methenyltetrahydrofolate → 2 H+ + 5-Formiminotetrahydrofolate  (cyrosol)

5. 5,10-Methenyltetrahydrofolate 5-hydrolase(decyclizing), EC 3.5.4.9
   H2O + 5-10-Methenyltetrahydrofolate ⇌ H+ + 10-Formyltetrahydrofolate  (cyrosol)

6. Formate:tetrahydrofolate ligase (ADP-forming), EC 3.5.4.9
   ATP + Formate + Tetrahydrofolate ⇌ ADP + Phosphate + 10-Formyltetrahydrofolate  (cyrosol)

7. 5-Formyltetrahydrofolate cyclo-ligase (ADP-forming), EC 6.3.3.2
   ATP + 5-Formyltetrahydrofolate → ADP + Phosphate + 5-10-Methenyltetrahydrofolate  (cyrosol)

8. 5,6,7,8-Tetrahydrofolate:NADP+ oxidoreductase, EC 1.5.1.3
   NADP + Tetrahydrofolate ⇌ H+ + NADPH + Dihydrofolate  (cyrosol)

9. Dihydrofolate:NADP+ oxidoreductase, EC 1.5.1.3
   NADP + Dihydrofolate ⇌ H+ + NADPH + Folate  (cyrosol)